One subsystem of 2702.93 (emmamglass/bacterialvaginosis_interactions), a genome-scale metabolic model of Gardnerella vaginalis: 12 reactions and 16 genes.
The model file names no subsystems; reactions are grouped by the subsystem or pathway that their identifiers have in BiGG, VMH, KEGG or MetaCyc, so a group may be only a fragment of its pathway.
Identifiers like pmic:NW74_01805 are KEGG genes, often of other species, which seem to stand in for this genome's matching genes.

reaction | equation | compartment | EC | gene rule | PMID
AS | H2O + ATP + L-Aspartate + L-Glutamine => L-Asparagine + PPi + AMP + L-Glutamate + 2 H+ | cytosol | 6.3.5.4 | pmic:NW74_01805 | -
Glucosamine--Fructose-6-Phosphate Aminotransferase (Isomerizing) | L-Glutamine + D-fructose-6-phosphate <=> L-Glutamate + D-Glucosamine phosphate | cytosol | 2.6.1.16 | sij:SCIP_0472 | -
ALT | 2-Oxoglutarate + L-Alanine <=> Pyruvate + L-Glutamate | cytosol | 2.6.1.2 | bsca:BBSC_1058 | -
Glutamate-Ammonia Ligase | ATP + NH3 + L-Glutamate => ADP + Phosphate + L-Glutamine + H+ | cytosol | 6.3.1.2 | btp:D805_1781 or bdn:BBDE_1485 | -
GLUN | H2O + L-Glutamine => NH3 + L-Glutamate | cytosol | 3.5.1.2, 3.5.1.38, 6.3.5.4 | nis:NIS_0499 or blm:BLLJ_1378 or haxi:HAALTHF_04080n or bbi:BBIF_1245 | -
GOGAT | NADP + 2 L-Glutamate <=> NADPH + 2-Oxoglutarate + L-Glutamine + H+ | cytosol | 1.4.1.13 | rbi:RB2501_09355 | -
Glutamate Dehydrogenase 2 | H2O + NADP + L-Glutamate <=> NADPH + NH3 + 2-Oxoglutarate + H+ | cytosol | 1.4.1.3, 1.4.1.4 | rbi:RB2501_09355 or bgx:ESN35_00255 | -
2-oxoglutarate-glutamate aminotransferase | 2-Oxoglutarate + L-Aspartate <=> L-Glutamate + Oxaloacetate | cytosol | 2.6.1.1 | bgx:ESN35_09405 | -
ASNN | H2O + L-Asparagine => NH3 + L-Aspartate | cytosol | 3.5.1.1, 3.5.1.38 | bde:BDP_0059 | -
ARGSS | Citrulline + ATP + L-Aspartate => L-Argininosuccinate + PPi + AMP + 2 H+ | cytosol | 6.3.4.5 | bpsp:AH67_03965 | -
2-(Nomega-L-arginino)succinate arginine-lyase (fumarate-forming) | L-Argininosuccinate <=> L-Arginine + Fumarate | cytosol | 4.3.2.1 | bsca:BBSC_1095 | -
Aspartate Racemase | L-Aspartate <=> D-Aspartate | cytosol | 5.1.1.13 | pmic:NW74_01815 | -

Subsystem: Alanine, aspartate and glutamate metabolism